One subsystem of 1407463.3 (emmamglass/PATHGENN), a genome-scale metabolic model of Helicobacter pylori BM012S: 5 reactions and 1 gene.
The model file names no subsystems; reactions are grouped by the subsystem or pathway that their identifiers have in BiGG, VMH, KEGG or MetaCyc, so a group may be only a fragment of its pathway.
Identifiers like heb:U063_0673 are KEGG genes, often of other species, which seem to stand in for this genome's matching genes.

- (2S)-2-hydroxy-2-methyl-3-oxobutanoate + NADPH + H+ <=> (2R)-2,3-dihydroxy-3-methylbutanoate + NADP in the cytosol. (R)-2,3-Dihydroxy-3-methylbutanoate:NADP+ oxidoreductase (isomerizing) (EC 1.1.1.86), encoded by heb:U063_0673.
- (2S)-2-hydroxy-2-methyl-3-oxobutanoate <=> 2-Oxo-3-hydroxyisovalerate in the cytosol. (S)-2-Acetolactate methylmutase (EC 1.1.1.86, 5.4.99.3), encoded by heb:U063_0673.
- NADP + 2,3-Dihydroxy-isovalerate <=> NADPH + H+ + 2-Oxo-3-hydroxyisovalerate in the cytosol. (R)-2,3-Dihydroxy-3-methylbutanoate:NADP+ oxidoreductase (EC 1.1.1.86), encoded by heb:U063_0673.
- 2-Aceto-2-hydroxybutanoate <=> (R)-3-Hydroxy-3-methyl-2-oxopentanoate in the cytosol. (S)-2-Aceto-2-hydroxybutanoate:NADP+ oxidoreductase (isomerizing) (EC 1.1.1.86, 5.4.99.3), encoded by heb:U063_0673.
- 2,3-Dihydroxy-3-methylvalerate + NADP <=> NADPH + H+ + (R)-3-Hydroxy-3-methyl-2-oxopentanoate in the cytosol. (R)-2,3-Dihydroxy-3-methylpentanoate:NADP+ oxidoreductase (EC 1.1.1.86), encoded by heb:U063_0673.

Subsystem: Valine, leucine and isoleucine biosynthesis